One subsystem of AGORA2 Streptococcus pneumoniae GA06083, a genome-scale metabolic model of Streptococcus pneumoniae GA06083, version 2.01: 7 reactions and 7 genes.

reaction | equation | compartment | EC | gene rule | PMID
D-Fructose 1-Phosphate D-Glyceraldehyde-3-Phosphate-Lyase | D-Fructose 1-phosphate <-> Dihydroxyacetone phosphate + D-Glyceraldehyde | cytosol | 4.1.2.13 | CN69_RS05895 | -
L-fuculose 1-phosphate aldolase | L-Fuculose 1-phosphate <-> Dihydroxyacetone phosphate + (S)-lactaldehyde | cytosol | 4.1.2.17 | CN69_RS13285 | -
L-fucose isomerase | L-fucose <-> L-fuculose | cytosol | 5.3.1.25 | CN69_RS13245 | -
L-fuculokinase | ATP + L-fuculose -> ADP + L-Fuculose 1-phosphate + H+ | cytosol | 2.7.1.51 | CN69_RS13290 | -
Hexokinase (D-Fructose:ATP) | ATP + D-Fructose -> ADP + D-Fructose 6-phosphate + H+ | cytosol | 2.7.1.1, 2.7.1.4 | CN69_RS10875 | -
Mannose-6-Phosphate Isomerase | D-Mannose 6-phosphate <-> D-Fructose 6-phosphate | cytosol | 5.3.1.8 | CN69_RS06465 | -
Alpha-galactosidase (EC 3.2.1.22) | H2O + mannotriose (beta-1,4) <-> D-Galactose + Melibiose | cytosol | 3.2.1.22 | CN69_RS11785 | -

Subsystem: Fructose and mannose metabolism